One subsystem of 1450520.3 (emmamglass/ProbioticsAndWomensHealth), a genome-scale metabolic model of Corynebacterium diphtheriae bv. mitis str. ISS 3319: 9 reactions and 8 genes.
The model file names no subsystems; reactions are grouped by the subsystem or pathway that their identifiers have in BiGG, VMH, KEGG or MetaCyc, so a group may be only a fragment of its pathway.
The model names genes by KEGG entries, such as cds:CDC7B_0583. These are probably homologs, not this organism's own genes.

- NADP + Isocitrate -> NADPH + CO2 + 2-Oxoglutarate in the cytosol. Isocitrate Dehydrogenase (Nadp+) (EC 1.1.1.42), encoded by cds:CDC7B_0583.
- H2O2 + 2 GSH -> 2 H2O + Oxidized glutathione in the cytosol. GLUTATHIONE PEROXIDASE 6 (EC 1.11.1.9), encoded by cdp:CD241_1837.
- Cadaverine + S-Adenosylmethioninamine <-> Aminopropylcadaverine + H+ + 5-Methylthioadenosine in the cytosol. S-adenosylmethioninamine:cadaverine 3-aminopropyltransferase (EC 2.5.1.16), encoded by nzo:SAMEA4504057_1728.
- R-S-Glutathione + H2O <-> R-S-Cysteinylglycine + L-Glutamate in the cytosol. (5-Glutamyl)-peptide:amino-acid 5-glutamyltransferase (EC 2.3.2.2), encoded by hpaz:K756_11830.
- H2O + GSH <-> L-Glutamate + Cys-Gly in the cytosol. Glutathione Gamma-Glutamylaminopeptidase (EC 2.3.2.2, 3.4.19.13), encoded by hpaz:K756_11830.
- ATP + L-Glutamate + L-Cysteine -> gamma-Glutamylcysteine + ADP + Phosphate + H+ in the cytosol. Gamma-Glutamylcysteine Synthetase (EC 6.3.2.2), encoded by req:REQ_04660.
- Cys-Gly + H2O <-> L-Cysteine + Glycine in the cytosol. L-cysteinylglycine dipeptidase (EC 3.4.11.1, 3.4.11.2, 3.4.11.23), encoded by spib:G8759_11630 or cds:CDC7B_1780 or cds:CDC7B_1634.
- R-S-Cysteinylglycine + H2O <-> Glycine + R-S-Alanine in the cytosol. Cytosol Aminopeptidase (EC 3.4.11.1, 3.4.11.2, 3.4.11.23), encoded by spib:G8759_11630 or cds:CDC7B_1780 or cds:CDC7B_1634.
- L-Amino acid + GSH <-> (5-L-Glutamyl)-L-amino acid + Cys-Gly in the cytosol. Glutathione:L-Amino-Acid 5-Glutamyltransferase (EC 2.3.2.2), encoded by hpaz:K756_11830.

Subsystem: Glutathione metabolism